Lactobacillus salivarius strain KLW004 (Tjmoutinho/Lactobacillus): Streptomycin biosynthesis
Organism: Ligilactobacillus salivarius
7 reactions and 12 genes.
The model file names no subsystems; reactions are grouped by the subsystem or pathway that their identifiers have in BiGG, VMH, KEGG or MetaCyc, so a group may be only a fragment of its pathway.

- Glucose-1-phosphate + TTP ⇌ PPi + dTDPglucose in the cytosol. dTTP:alpha-D-glucose-1-phosphate thymidylyltransferase (EC 2.7.7.24), encoded by 1624__SBML_DOT]SBML_DOT__peg_._40.
- dTDPglucose → H2O + dTDP-4-oxo-6-deoxy-D-glucose in the cytosol. dTDPglucose 4,6-hydro-lyase (EC 4.2.1.46), encoded by 1624__SBML_DOT]SBML_DOT__peg_._42 or 1624__SBML_DOT]SBML_DOT__peg_._575 or 1624__SBML_DOT]SBML_DOT__peg_._821.
- dTDP-4-oxo-6-deoxy-D-glucose ⇌ dTDP-4-oxo-L-rhamnose in the cytosol. dTDP-4-dehydro-6-deoxy-D-glucose 3,5-epimerase (EC 5.1.3.13), encoded by 1624__SBML_DOT]SBML_DOT__peg_._41.
- NADP + dTDP-rhamnose ⇌ NADPH + H+ + dTDP-4-oxo-L-rhamnose in the cytosol. dTDP-6-deoxy-L-mannose:NADP+ 4-oxidoreductase (EC 1.1.1.133), encoded by 1624__SBML_DOT]SBML_DOT__peg_._43 or 1624__SBML_DOT]SBML_DOT__peg_._43.
- H2O + Inositol 3-phosphate → Phosphate + L-Inositol in the cytosol. 1D-myo-Inositol 3-phosphate phosphohydrolase (EC 3.1.3.25), encoded by 1624__SBML_DOT]SBML_DOT__peg_._1453.
- ATP + Streptomycin ⇌ ADP + Streptomycin 6-phosphate in the cytosol. ATP:streptomycin 6-phosphotransferase (EC 2.7.1.72), encoded by 1624__SBML_DOT]SBML_DOT__peg_._194 or 1624__SBML_DOT]SBML_DOT__peg_._32 or 1624__SBML_DOT]SBML_DOT__peg_._721 or 1624__SBML_DOT]SBML_DOT__peg_._786.
- ATP + D-Glucose ⇌ ADP + H+ + D-glucose-6-phosphate in the cytosol. ATP:D-glucose 6-phosphotransferase (EC 2.7.1.1, 2.7.1.2), encoded by 1624__SBML_DOT]SBML_DOT__peg_._946.

Genes: 1624__SBML_DOT]SBML_DOT__peg_._41, 1624__SBML_DOT]SBML_DOT__peg_._42, 1624__SBML_DOT]SBML_DOT__peg_._575, 1624__SBML_DOT]SBML_DOT__peg_._821, 1624__SBML_DOT]SBML_DOT__peg_._40, 1624__SBML_DOT]SBML_DOT__peg_._1453, 1624__SBML_DOT]SBML_DOT__peg_._194, 1624__SBML_DOT]SBML_DOT__peg_._32, 1624__SBML_DOT]SBML_DOT__peg_._721, 1624__SBML_DOT]SBML_DOT__peg_._786, 1624__SBML_DOT]SBML_DOT__peg_._946, 1624__SBML_DOT]SBML_DOT__peg_._43